Generated by homology with MetaCyc database (JunGeng/Microbiota-D3): bisabolene biosynthesis (engineered)
Organism: Ligilactobacillus salivarius UCC118
3 reactions and 2 genes.

reaction | equation | compartment | EC | gene rule | PMID
isopentenyl-diphosphate Delta-isomerase;isopentenyl-diphosphate delta-isomerase;isopentenyl diphosphate isomerase;isopentenyl pyrophosphate isomerase;IPP isomerase | isopentenyl diphosphate ⇌ dimethylallyl diphosphate | system | 5.3.3.2 | YP_535575.1 | -
geranyl pyrophosphate synthase;dimethylallyltransferase;geranylpyrophosphate synthase;geranyl diphosphate synthase;dimethylallyltranstransferase | dimethylallyl diphosphate + isopentenyl diphosphate → geranyl diphosphate + diphosphate | system | 2.5.1.1 | YP_535428.1 | -
farnesyl diphosphate synthase;omega,E,E-farnesyl diphosphate synthase;farnesyl pyrophosphate synthase | isopentenyl diphosphate + geranyl diphosphate → (2E,6E)-farnesyl diphosphate + diphosphate | system | 2.5.1.10 | YP_535428.1 | -